SRR9220455.asm1 (Gibbons-Lab/2021_microbiome_course_data): Purine metabolism
Organism: an organism or community that the file does not name
11 reactions and 10 genes.
The model file names no subsystems; reactions are grouped by the subsystem or pathway that their identifiers have in BiGG, VMH, KEGG or MetaCyc, so a group may be only a fragment of its pathway.

1. DGTP:pyruvate 2-O-phosphotransferase, cytosol, EC 2.7.1.40
   DGDP + H+ + Phosphoenolpyruvate => DGTP + Pyruvate  (cytosol)
   Genes: k141_28_114 or k141_28_294

2. Allantoin transport in via proton symport
   Allantoin [extracellular space] + H+ [extracellular space] => Allantoin [cytosol] + H+ [cytosol]
   Genes: k141_122_36

3. ANTDR
   ATP + Reduced FMN => DATP + FMN C17H19N4O9P + H2O  (cytosol)
   Genes: k141_89_8

4. Deoxyguanosine kinase, EC 2.7.1.113, 2.7.1.145, 2.7.1.74
   ATP + Deoxyguanosine => ADP + DGMP + H+  (cytosol)
   Genes: k141_95_20

5. GDPDPKE
   ATP + GTP + 6 H+ => AMP + PppGpp  (cytosol)
   Genes: k141_95_18

6. GDTPR
   H2O + PppGpp => 8 H+ + Phosphate + Guanosine 3',5'-bis(diphosphate)  (cytosol)
   Genes: k141_102_236

7. PPGPPDPE
   H2O + PppGpp => GTP + 7 H+ + Diphosphate  (cytosol)
   Genes: k141_95_18

8. Ribosylpyrimidine nucleosidase, EC 3.2.2.1, 3.2.2.8
   Guanosine + H2O => Guanine + D-Ribose  (cytosol)
   Genes: k141_17_90 or k141_27_69

9. Nucleoside diphosphate kinase  ATPIDP, EC 2.7.4.6
   ATP + IDP <=> ADP + ITP  (cytosol)
   Genes: k141_102_256

10. RNTR2_2
   Reduced FMN + GTP => DGTP + FMN C17H19N4O9P + H2O  (cytosol)
   Genes: k141_89_8

11. DATP:pyruvate O2-phosphotransferase Purine metabolism EC:2.7.1.40
   DADP + H+ + Phosphoenolpyruvate => DATP + Pyruvate  (cytosol)
   Genes: k141_28_294